Cardiolipin Biosynthesis CL(18:2(9Z,12Z)/18:0/20:2(11Z,14Z)/18:4(6Z,9Z,12Z,15Z)) (SMP0657198)

Organism: Rattus norvegicus
Category: Metabolite Pathway / Metabolic
Propagated by homology from SMP0217297

Description
Cardiolipin (CL) is an important component of the inner mitochondrial membrane where it constitutes about 20% of the total lipid composition. It is essential for the optimal function of numerous enzymes that are involved in mitochondrial energy metabolism (Wikipedia). Cardiolipin biosynthesis occurs mainly in the mitochondria, but there also exists an alternative synthesis route for CDP-diacylglycerol that takes place in the endoplasmic reticulum. This second route may supplement this pathway. All membrane-localized enzymes are coloured dark green in the image. First, dihydroxyacetone phosphate (or glycerone phosphate) from glycolysis is used by the cytosolic enzyme glycerol-3-phosphate dehydrogenase [NAD(+)] to synthesize sn-glycerol 3-phosphate. Second, the mitochondrial outer membrane enzyme glycerol-3-phosphate acyltransferase esterifies an acyl-group to the sn-1 position of sn-glycerol 3-phosphate to form 1-acyl-sn-glycerol 3-phosphate (lysophosphatidic acid or LPA). Third, the enzyme 1-acyl-sn-glycerol-3-phosphate acyltransferase converts LPA into phosphatidic acid (PA or 1,2-diacyl-sn-glycerol 3-phosphate) by esterifying an acyl-group to the sn-2 position of the glycerol backbone. PA is then transferred to the inner mitochondrial membrane to continue cardiolipin synthesis. Fourth, magnesium-dependent phosphatidate cytidylyltransferase catalyzes the conversion of PA into CDP-diacylglycerol. Fifth, CDP-diacylglycerol--glycerol-3-phosphate 3-phosphatidyltransferase synthesizes phosphatidylglycerophosphate (PGP). Sixth, phosphatidylglycerophosphatase and protein-tyrosine phosphatase dephosphorylates PGP to form phosphatidylglycerol (PG). Last, cardiolipin synthase catalyzes the synthesis of cardiolipin by transferring a phosphatidyl group from a second CDP-diacylglycerol to PG. It requires a divalent metal cation cofactor.

References
PMID 15057822, PMID 22673903, PMID 15489334, PMID 15632090